One subsystem of KBase model GCF_000300235.2, a genome-scale metabolic model of Thalassospira xiamenensis M-5 = DSM 17429: 26 reactions and 27 genes.
The model file names no subsystems; reactions are grouped by the subsystem or pathway that their identifiers have in BiGG, VMH, KEGG or MetaCyc, so a group may be only a fragment of its pathway.

1. trans-4-Hydroxy-L-proline 2-epimerase, EC 5.1.1.8
   trans-4-Hydroxy-L-proline <-> cis-4-Hydroxy-D-proline  (cytosol)
   Genes: TH3_RS13490

2. 1-Pyrroline-4-hydroxy-2-carboxylate aminohydrolase (decyclizing), EC 3.5.4.22
   NH3 + 2,5-Dioxopentanoate -> H2O + H+ + 1-Pyrroline-4-hydroxy-2-carboxylate  (cytosol)
   Genes: TH3_RS13500

3. N2-Acetyl-L-ornithine:2-oxoglutarate aminotransferase, EC 2.6.1.11
   2-Oxoglutarate + N-Acetylornithine <-> L-Glutamate + 2-Acetamido-5-oxopentanoate  (cytosol)
   Genes: TH3_RS00200 and TH3_RS19505

4. ATP:L-glutamate 5-phosphotransferase, EC 2.7.2.11
   ATP + L-Glutamate <-> ADP + L-Glutamyl 5-phosphate  (cytosol)
   Genes: proB [TH3_RS17055]

5. L-glutamate-5-semialdehyde:NADP+ 5-oxidoreductase (phosphorylating), EC 1.2.1.41
   NADPH + H+ + L-Glutamyl 5-phosphate -> NADP + Phosphate + L-Glutamate5-semialdehyde  (cytosol)
   Genes: TH3_RS01900

6. L-glutamate 5-semialdehyde dehydratase (spontaneous)
   L-Glutamate5-semialdehyde -> H2O + H+ + 1-Pyrroline-5-carboxylate  (cytosol)

7. Proline dehydrogenase, EC 1.5.99.8
   FAD + L-Proline <-> FADH2 + 1-Pyrroline-5-carboxylate  (cytosol)
   Genes: TH3_RS04660 and putA [TH3_RS12285]

8. L-Proline:NADP+ 5-oxidoreductase, EC 1.5.1.2
   NADP + L-Proline <-> NADPH + 2 H+ + 1-Pyrroline-5-carboxylate  (cytosol)
   Genes: proC [TH3_RS16835]

9. L-Proline:NAD+ 5-oxidoreductase, EC 1.5.1.2
   NAD + L-Proline <-> NADH + 2 H+ + 1-Pyrroline-5-carboxylate  (cytosol)
   Genes: proC [TH3_RS16835]

10. L-Glutamate 5-semialdehyde:NAD+ oxidoreductase, EC 1.2.1.88, 1.5.1.12
   H2O + NAD + L-Glutamate5-semialdehyde -> NADH + L-Glutamate + 2 H+  (cytosol)
   Genes: putA [TH3_RS12285]

11. Acetyl-CoA:L-glutamate N-acetyltransferase, EC 2.3.1.1
   Acetyl-CoA + L-Glutamate -> CoA + H+ + N-Acetyl-L-glutamate  (cytosol)
   Genes: argJ [TH3_RS18305]

12. N2-Acetyl-L-ornithine:L-glutamate N-acetyltransferase, EC 2.3.1.35
   L-Glutamate + N-Acetylornithine <-> Ornithine + N-Acetyl-L-glutamate  (cytosol)
   Genes: argJ [TH3_RS18305]

13. L-ornithine carboxy-lyase (putrescine-forming), EC 4.1.1.17
   Ornithine + H+ -> CO2 + Putrescine  (cytosol)
   Genes: TH3_RS10220

14. L-ornithine ammonia-lyase (cyclizing; L-proline-forming), EC 4.3.1.12
   Ornithine -> NH3 + L-Proline  (cytosol)
   Genes: eutC [TH3_RS02625] and lhpI [TH3_RS11045]

15. N2-Acetyl-L-ornithine amidohydrolase, EC 3.5.1.14, 3.5.1.16
   H2O + N-Acetylornithine <-> Acetate + Ornithine  (cytosol)
   Genes: argE [TH3_RS00120] and TH3_RS11020 and argE [TH3_RS05135]

16. Carbamoyl-phosphate:L-ornithine carbamoyltransferase, EC 2.1.3.3
   Ornithine + Carbamoylphosphate -> Phosphate + H+ + Citrulline  (cytosol)
   Genes: argF [TH3_RS00205]

17. ATP:N-acetyl-L-glutamate 5-phosphotransferase, EC 2.7.2.8
   ATP + N-Acetyl-L-glutamate <-> ADP + n-acetylglutamyl-phosphate  (cytosol)
   Genes: argB [TH3_RS02930]

18. N-acetyl-L-glutamate-5-semialdehyde:NADP+ 5-oxidoreductase (phosphrylating), EC 1.2.1.38
   NADPH + H+ + n-acetylglutamyl-phosphate -> NADP + Phosphate + 2-Acetamido-5-oxopentanoate  (cytosol)
   Genes: argC [TH3_RS08040]

19. L-arginine carboxy-lyase (agmatine-forming), EC 4.1.1.19
   L-Arginine + H+ -> CO2 + Agmatine  (cytosol)
   Genes: TH3_RS10220

20. Agmatine amidinohydrolase, EC 3.5.3.11
   H2O + Agmatine -> Urea + Putrescine  (cytosol)
   Genes: speB [TH3_RS10890]

21. succinyl-CoA:L-arginine N2-succinyltransferase, EC 2.3.1.109
   L-Arginine + Succinyl-CoA -> CoA + H+ + N2-Succinyl-L-arginine  (cytosol)
   Genes: TH3_RS12935

22. N2-succinyl-L-arginine iminohydrolase (decarboxylating), EC 2.6.1.69, 3.5.3.23
   2 H2O + 2 H+ + N2-Succinyl-L-arginine -> CO2 + 2 NH3 + N2-Succinyl-L-ornithine  (cytosol)
   Genes: astB [TH3_RS12945]

23. N-succinyl-L-glutamate 5-semialdehyde:NAD+ oxidoreductase, EC 1.2.1.-, 1.2.1.71
   H2O + NAD + N-Succinyl-L-glutamate 5-semialdehyde -> NADH + 2 H+ + N-Succinyl-L-glutamate  (cytosol)
   Genes: astD [TH3_RS12940]

24. trans-4-Hydroxy-L-proline:(acceptor) oxidoreductase, EC 1.5.-.-
   FAD + trans-4-Hydroxy-L-proline <-> FADH2 + 3-Hydroxy-L-1-pyrroline-5-carboxylate  (cytosol)
   Genes: TH3_RS04660 and putA [TH3_RS12285]

25. 4-Aminobutyraldehyde:NAD+ oxidoreductase, EC 1.2.1.3
   H2O + NADP + 4-Aminobutanal -> NADPH + 2 H+ + GABA  (cytosol)
   Genes: adh [TH3_RS12875] and TH3_RS17585 and TH3_RS10895 and TH3_RS10225 and TH3_RS09190

26. 4-aminobutanal:NAD+ 1-oxidoreductase, EC 1.2.1.-, 1.2.1.19, 1.2.1.3
   H2O + NAD + 4-Aminobutanal -> NADH + 2 H+ + GABA  (cytosol)
   Genes: adh [TH3_RS12875] and TH3_RS17585 and TH3_RS10895 and TH3_RS10225 and TH3_RS09190

Genes: TH3_RS13490, proB, argJ, TH3_RS10220, TH3_RS13500, eutC, lhpI, TH3_RS04660, putA, TH3_RS00200, TH3_RS19505, TH3_RS12935, argB, proC, astD, argE, TH3_RS11020, speB, adh, TH3_RS17585, TH3_RS10895, TH3_RS10225, TH3_RS09190, astB, TH3_RS01900, argC, argF

Subsystem: Arginine and proline metabolism